Hexuronide and Hexuronate Degradation (SMP0437186)

Organism: Bacteroides xylanisolvens SD CC 2a
Category: Metabolite Pathway / Metabolic
Propagated by homology from SMP0000854

Description:
Beta-D-glucuronosides, D-glucuronate and D-fructuronate can be used as a source of carbon for E.coli. They are imported into E.coli's periplasmic space by membrane-associated protein (UidC/gusC), and are further imported into cytoplasm by hydrogen symporter. Beta-glucuronides undergoes hydrolysis by beta-D-glucuronidase to form D-glucuronate. D-glucuronate is isomerized by D-glucuronate isomerase to form D-fructuronate. D-fructuronate is further reduced to D-mannonate by D-mannonate oxidoreductase. D-mannonate dehydratase dehydrated to yield 2-dehydro-3-deoxy-D-gluconate. At this point, a common enzyme, 2-keto-3-deoxygluconokinase, phosphorylates 2-dehydro-3-deoxy-D-gluconate to yield 2-dehydro-3-deoxy-D-gluconate-6-phosphate. This product is then process by KHG/KDPG aldolase which in turn produces D-Glyceraldehyde 3-phosphate and Pyruvic Acid which then go into their respective sub pathways: glycolysis and pyruvate dehydrogenase. The pathway can also start from 3 other points: a hydrogen ion symporter (gluconate/fructuronate transporter GntP) of D-fructuronate, a hydrogen ion symporter (Hexuronate transporter) of aldehydo-D-galacturonate that spontaneously turns into D-tagaturonate. This compound can also be obtained by the reaction of aldehydo-L-galactonate with a NAD dependent l-galactonate oxidoreductase resulting in the release of NADH, hydrogen ion. Tagaturonate then undergoes an NADH-dependent reduction to D-altronate through an altronate oxidoreductase. D-altronate undergoes dehydration to yield 2-dehydro-3-deoxy-D-gluconate, the third and last point where the reaction can start from a hydrogen symporter of a 2-dehydro-3-deoy-D-gluconate.